One subsystem of AGORA2 Bifidobacterium longum infantis 157F NC, a genome-scale metabolic model of Bifidobacterium longum infantis 157F NC, version 2.01: 20 reactions and 13 genes.

1. alkaline phosphatase (Dihydroneopterin), EC 3.1.3.1
   7,8-dihydroneopterin 3-triphosphate(4-) + 3 H2O => Dihydroneopterin + 2 H+ + 3 phosphate  (cytosol)

2. dihydroneopterin aldolase, EC 4.1.2.25
   Dihydroneopterin => 2-Amino-4-hydroxy-6-hydroxymethyl-7,8-dihydropteridine + glycolaldehyde  (cytosol)
   Genes: 565040.3.1683_7.peg

3. dihydropteroate synthase, EC 2.5.1.15
   2-Amino-4-hydroxy-6-hydroxymethyl-7,8-dihydropteridine + 4-Aminobenzoate => Dihydropteroate + H2O  (cytosol)
   Genes: 565040.3.peg.1684

4. dihydrofolate synthase, EC 6.3.2.12
   ATP + Dihydropteroate + L-glutamate => ADP + 7,8-Dihydrofolate + H+ + phosphate  (cytosol)
   Genes: 565040.3.1322_11_19.peg

5. dihydrofolate reductase, EC 1.5.1.3
   7,8-Dihydrofolate + NADP+ <=> Folate + NADPH  (cytosol)
   Genes: 565040.3.peg.1703

6. Dihydrofolate Reductase, EC 1.5.1.3
   7,8-Dihydrofolate + H+ + NADPH <=> NADP+ + 5,6,7,8-Tetrahydrofolate  (cytosol)
   Genes: 565040.3.1703_12.peg

7. TetrahydrofolateL-glutamate gamma-ligase (ADP-forming), EC 6.3.2.17
   ATP + L-glutamate + 5,6,7,8-Tetrahydrofolate => ADP + H+ + phosphate + Tetrahydrofolyl-[Glu](2)  (cytosol)
   Genes: 565040.3.1322_11_19.peg

8. Formate-Tetrahydrofolate Ligase, EC 6.3.2.17
   ATP + Formate + 5,6,7,8-Tetrahydrofolate => 10-Formyltetrahydrofolate + ADP + phosphate  (cytosol)
   Genes: 565040.3.peg.152

9. Folylpolyglutamate Synthetase (10Fthf), EC 6.3.2.17
   10-Formyltetrahydrofolate + ATP + 4 L-glutamate => 10-formyltetrahydrofolate-[Glu](5) + ADP + 3 H2O + H+ + phosphate  (cytosol)
   Genes: 565040.3.peg.1322

10. Methenyltetrahydrofolate Cyclohydrolase, EC 3.5.4.9
   H2O + 5,10-Methenyltetrahydrofolate <=> 10-Formyltetrahydrofolate + H+  (cytosol)
   Genes: 565040.3.peg.152 or 565040.3.peg.662

11. 2-amino-4-hydroxy-6-hydroxymethyldihydropteridine diphosphokinase, EC 2.7.6.3
   2-Amino-4-hydroxy-6-hydroxymethyl-7,8-dihydropteridine + ATP => 2-Amino-4-hydroxy-6-hydroxymethyl-7,8-dihydropteridine diphosphate + AMP + H+  (cytosol)
   Genes: 565040.3.1683_7.peg

12. dihydropteroate synthase, EC 2.5.1.15
   2-Amino-4-hydroxy-6-hydroxymethyl-7,8-dihydropteridine diphosphate + 4-Aminobenzoate => Dihydropteroate + Diphosphate  (cytosol)
   Genes: 565040.3.1684.peg

13. Meso-diaminopimelate D-dehydrogenase, EC 1.4.1.16
   meso-2,6-Diaminoheptanedioate + H2O + NADP+ <=> H+ + L-2-Amino-6-oxopimelate + NADPH + Ammonium  (cytosol)
   Genes: 565040.3.1877.peg

14. 5-Formethyltetrahydrofolate Cyclo-Ligase, EC 6.3.3.2
   5-formyltetrahydrofolate(2-) + ATP => ADP + 5,10-Methenyltetrahydrofolate + phosphate  (cytosol)
   Genes: 565040.3.peg.1816

15. Methylenetetrahydrofolate Dehydrogenase (NADP), EC 1.5.1.5
   5,10-Methylenetetrahydrofolate + NADP+ <=> 5,10-Methenyltetrahydrofolate + NADPH  (cytosol)
   Genes: 565040.3.peg.662

16. methylenetetrahydrofolate reductase NADPH2, EC 1.5.1.20
   5-Methyltetrahydrofolate + NADP+ <=> 2 H+ + 5,10-Methylenetetrahydrofolate + NADPH  (cytosol)
   Genes: 565040.3.peg.963

17. GTP 7, 8-8, 9-Dihydrolase, EC 3.5.4.16
   GTP + H2O => Formamidopyrimidine nucleoside triphosphate  (cytosol)
   Genes: 565040.3.peg.1685

18. Formamidopyrimidine Nucleoside Triphosphate 7, 8-8, 9-Dihydrolase, EC 3.5.4.16
   Formamidopyrimidine nucleoside triphosphate + H2O => 2,5-Diaminopyrimidine nucleoside triphosphate + Formate + H+  (cytosol)
   Genes: 565040.3.peg.1685

19. GTP 7, 8-8, 9-Dihydrolase, EC 3.5.4.16
   2,5-Diaminopyrimidine nucleoside triphosphate => 2,5-Diamino-6-(5-triphosphoryl-3,4-trihydroxy-2-oxopentyl)- amino-4-oxopyrimidine  (cytosol)
   Genes: 565040.3.peg.1685

20. 2-Amino-4-Hydroxy-6- (Erythro-1, 2, 3-Trihydroxypropyl) Dihydropteridine Triphosphate 7, 8-8, 9-Dihydrolase, EC 3.5.4.16
   7,8-dihydroneopterin 3-triphosphate(4-) + H2O => 2,5-Diamino-6-(5-triphosphoryl-3,4-trihydroxy-2-oxopentyl)- amino-4-oxopyrimidine  (cytosol)
   Genes: 565040.3.peg.1685

Genes: 565040.3.1877.peg, 565040.3.peg.1703, 565040.3.1703_12.peg, 565040.3.1322_11_19.peg, 565040.3.1683_7.peg, 565040.3.peg.1684, 565040.3.1684.peg, 565040.3.peg.1322, 565040.3.peg.1816, 565040.3.peg.152, 565040.3.peg.963, 565040.3.peg.662, 565040.3.peg.1685

Subsystem: Folate metabolism